One subsystem of Path2Models BMID000000142343, a genome-scale metabolic model of Streptococcus pneumoniae SPN034183: 1 reaction and 1 gene.
The model assigns no subsystems; reactions are grouped by the KEGG pathway of their KEGG reaction, so a group may be only a fragment of its pathway. Arrows are two-way because the pipeline did not curate directions.

1. delta2-isopentenyl-diphosphate:tRNA isopentenyltransferase, EC 2.5.1.75, 2.5.1.8
   Dimethylallyl diphosphate + polynucleotide <=> diphosphate(3-) + tRNA containing 6-isopentenyladenosine  (intracellular)
   Genes: SPN034183_06170
   KEGG R01122

Subsystem: Zeatin biosynthesis